One subsystem of KBase model GCF_000818035.1, a genome-scale metabolic model of Neisseria elongata subsp. glycolytica ATCC 29315: 8 reactions and 5 genes.
The model file names no subsystems; reactions are grouped by the subsystem or pathway that their identifiers have in BiGG, VMH, KEGG or MetaCyc, so a group may be only a fragment of its pathway.

reaction | equation | compartment | EC | gene rule | PMID
5-methyltetrahydrofolate:NADP+ oxidoreductase | NADP + 5-Methyltetrahydrofolate ⇌ NADPH + H+ + 5-10-Methylenetetrahydrofolate | cytosol | 1.5.1.20 | NELON_RS04820 | -
5,10-methylenetetrahydrofolate:NADP+ oxidoreductase | NADP + 5-10-Methylenetetrahydrofolate ⇌ NADPH + 5-10-Methenyltetrahydrofolate | cytosol | 1.5.1.5 | NELON_RS10400 | -
5,10-Methenyltetrahydrofolate 5-hydrolase(decyclizing) | H2O + 5-10-Methenyltetrahydrofolate ⇌ H+ + 10-Formyltetrahydrofolate | cytosol | 3.5.4.9 | NELON_RS01230 or NELON_RS10400 | -
Formate:tetrahydrofolate ligase (ADP-forming) | ATP + Formate + Tetrahydrofolate ⇌ ADP + Phosphate + 10-Formyltetrahydrofolate | cytosol | 6.3.4.3 | NELON_RS01230 | -
5-methyltetrahydrofolate:NAD+ oxidoreductase | NAD + 5-Methyltetrahydrofolate ⇌ NADH + H+ + 5-10-Methylenetetrahydrofolate | cytosol | 1.5.1.20 | NELON_RS04820 | -
5-Formyltetrahydrofolate cyclo-ligase (ADP-forming) | ATP + 5-Formyltetrahydrofolate → ADP + Phosphate + 5-10-Methenyltetrahydrofolate | cytosol | 6.3.3.2 | NELON_RS00505 | -
5,6,7,8-Tetrahydrofolate:NADP+ oxidoreductase | NADP + Tetrahydrofolate ⇌ NADPH + H+ + Dihydrofolate | cytosol | 1.5.1.3 | NELON_RS06355 | -
Dihydrofolate:NADP+ oxidoreductase | NADP + Dihydrofolate ⇌ NADPH + H+ + Folate | cytosol | 1.5.1.3 | NELON_RS06355 | -

Genes: NELON_RS04820, NELON_RS10400, NELON_RS01230, NELON_RS00505, NELON_RS06355

Subsystem: One carbon pool by folate